Butanoate metabolism in Staphylococcus lugdunensis N920143
Subsystem of AGORA2 Staphylococcus lugdunensis N920143, a genome-scale metabolic model of Staphylococcus lugdunensis N920143, version 2.01. It holds 6 reactions and 11 genes.

1. 2-hydroxyglutarate dehydrogenase, EC 1.1.99.2
   2-Oxoglutarate + H+ + NADH <=> 2-hydroxyglutarate + NAD+  (cytosol)
   Genes: WP_002478031.1

2. acetolactate decarboxylase, EC 4.1.1.5
   (S)-2-Acetolactate + H+ => (R)-Acetoin + CO2  (cytosol)
   Genes: SLUG_RS01925 or budA [WP_002460539.1]
   MetaNetX MNXR79588

3. acetoin dehydrogenase complex, EC 2.3.1.190
   (R)-Acetoin + CoA + NAD+ <=> Acetaldehyde + Acetyl-CoA + H+ + NADH  (cytosol)
   Genes: (SLUG_RS02490 or SLUG_RS01115) and SLUG_RS01130 and SLUG_RS01125 and SLUG_RS01120
   MetaNetX MNXR9077

4. R R butanediol dehydrogenase, EC 1.1.1.4
   R R 2 3 Butanediol + NAD+ <=> (R)-Acetoin + H+ + NADH  (cytosol)
   Genes: SLUG_RS06045
   MetaNetX MNXR79587

5. acyl-CoA dehydrogenase (butanoyl-CoA), EC 1.3.8.1
   crotonoyl-CoA(4-) + H+ + NADH <=> Butanoyl-CoA + NAD+  (cytosol)
   Genes: SLUG_RS03580
   MetaNetX MNXR410

6. (S,S)-Butane-2,3-diol:NAD+ oxidoreductase, EC 1.1.1.76
   (S,S)-2,3-Butanediol + NAD+ <=> (S)-Acetoin + H+ + NADH  (cytosol)
   Genes: SLUG_RS00860
   MetaNetX MNXR7182